Benzoate degradation in an organism or community that the file does not name
Subsystem of 1496.3074.PATRIC.KEGGprot.bhi (csbl/cdifficile_diet_interactions), a genome-scale metabolic model of an organism or community that the file does not name. It holds 4 reactions and 10 genes.
The model file names no subsystems; reactions are grouped by the subsystem or pathway that their identifiers have in BiGG, VMH, KEGG or MetaCyc, so a group may be only a fragment of its pathway.
Gene identifiers with a prefix, such as rsc:RCFBP_11121, appear to be sequence matches in KEGG and can belong to other species.

reaction | equation | compartment | EC | gene rule | PMID
4-Carboxymuconolactone carboxy-lyase | 4-Carboxymuconolactone + H+ -> CO2 + 3-oxoadipate-enol-lactone | cytosol | 4.1.1.44 | rsc:RCFBP_11121 or mhu:Mhun_2735 | -
4-Carboxymethylbut-3-en-4-olide enol-lactonohydrolase | 3-oxoadipate-enol-lactone + H2O <-> 3-Oxoadipate + H+ | cytosol | 3.1.1.24 | pre:PCA10_17250 or mett:CIT01_04380 or plx:CW734_05815 or play:DNR44_016215 or bcl:ABC1120 or fsu:Fisuc_1824 | -
2-Hydroxymuconate-Semialdehyde Formylhydrolase | 2-Hydroxymuconic semialdehyde + H2O -> Formate + H+ + Oxopent-4-enoate | cytosol | 3.7.1.9 | pnp:IJ22_48610 | -
2,5-Dihydro-5-oxofuran-2-acetate lyase (decyclizing) | cis,cis-Muconate + H+ <-> (+)-Muconolactone | cytosol | 5.5.1.1 | pdx:Psed_0821 | -